SRR9275297.asm1 (Gibbons-Lab/2021_microbiome_course_data): genome-scale metabolic model of an organism or community that the file does not name
File SRR9275297.asm1.xml.gz in the GitHub repository Gibbons-Lab/2021_microbiome_course_data.
Description: This model was built with CarveMe version 1.5.1

The model has 2220 reactions, 1409 metabolites and 543 genes. Metabolites by compartment: cytosol 964, extracellular space 228, periplasm 217.
The model file names no subsystems; reactions are grouped by the subsystem or pathway that their identifiers have in BiGG, VMH, KEGG or MetaCyc, so a group may be only a fragment of its pathway.

Subsystems (reactions, genes):
- Exchange and demand reactions: 227, 0
- Transport, Inner Membrane: 204, 95
- Transport: 164, 105
- Alternate Carbon Metabolism: 109, 76
- Cofactor and Prosthetic Group Biosynthesis: 103, 71
- Glycerophospholipid metabolism: 95, 10
- Nucleotide Salvage Pathway: 83, 45
- Transport, Outer Membrane Porin: 77, 1
- PHAs Metabolism: 73, 1
- Fatty Acid Metabolism: 65, 12
- Cell Envelope Biosynthesis: 48, 23
- Transport, extracellular: 48, 30
- Reactions with no subsystem: 45, 28
- Inorganic Ion Transport and Metabolism: 45, 37
- Amino Acid Metabolism: 40, 24
- Membrane Lipid Metabolism: 34, 4
- Arginine and proline metabolism: 32, 20
- Purine and Pyrimidine Biosynthesis: 28, 32
- Methionine Metabolism: 28, 19
- Glycolysis / Gluconeogenesis: 23, 24
- Murein Recycling: 22, 9
- Tyrosine, Tryptophan, and Phenylalanine Metabolism: 21, 24
- Valine, leucine, and isoleucine metabolism: 20, 16
- Cofactor and Prosthetic Group Metabolism: 18, 16
- Transport, Outer Membrane: 17, 0
- Amino acids and related molecules: 17, 10
- Butanoate metabolism: 16, 9
- Threonine and Lysine Metabolism: 16, 20
- Nucleotide Metabolism: 15, 15
- Histidine metabolism: 15, 13
- Pentose phosphate pathway: 14, 12
- Cysteine Metabolism: 13, 13
- Citric Acid Cycle: 13, 16
- Oxidative Phosphorylation: 13, 18
- Starch and sucrose metabolism: 13, 11
- Folate Metabolism: 13, 13
- Purine metabolism: 12, 9
- ATP-driven transport: 12, 15
- Alternate Carbon and Nitrogen source, Amines and Polyamines Metabolism: 12, 1
- Pyruvate metabolism: 11, 15
- Glycine and Serine Metabolism: 10, 13
- Xenobiotic tolerance: 10, 1
- Carbohydrates and related molecules: 9, 5
- Glycine, serine and threonine metabolism: 8, 8
- Polyprenyl Metabolism: 8, 3
- Metabolite Repair: 8, 1
- Nucleotides and nucleic acids: 8, 3
- Alanine and Aspartate Metabolism: 7, 12
- Secondary transporters: 7, 4
- Fatty acid activation: 7, 6
- Lipid Metabolism: 7, 3
- Glutamate metabolism: 7, 12
- Fructose and mannose metabolism: 6, 4
- Nitrogen metabolism: 6, 3
- Valine, leucine and isoleucine degradation: 6, 4
- Iron uptake and metabolism: 6, 2
- Transport, ABC system: 5, 10
- Transport of unknown mechanism: 5, 0
- Redox Metabolism: 5, 4
- Pyrimidine metabolism: 5, 3
- Folate biosynthesis: 5, 3
- Carbohydrate Metabolism: 5, 2
- Murein Biosynthesis: 5, 4
- Thiamine metabolism: 4, 2
- Methylglyoxal Metabolism: 4, 8
- Transport, solvent extrusion: 4, 2
- Glyoxylate and dicarboxylate metabolism: 4, 4
- Glyoxylate Metabolism: 4, 3
- Sterol Biosynthesis: 4, 1
- Fatty acid synthesis: 4, 1
- Xylan Metabolism: 4, 2
- Vitamins and Cofactor Biosynthesis: 4, 1
- Anaplerotic Reactions: 4, 5
- Central Metabolism: 3, 3
- Alanine, aspartate and glutamate metabolism: 3, 2
- Lysine metabolism: 3, 4
- Amino acid metabolism: Valine, Leucine and Isoleucine biosynthesis: 3, 3
- Riboflavin metabolism: 3, 2
- Nucleotides: 3, 1
- Purine metabolism (De novo): 3, 4
- Tryptophan metabolism: 3, 5
- Nicotinate and nicotinamide metabolism: 3, 2
- Aromatic Compound degradation: 3, 1
- NAD Metabolism: 3, 2
- Fatty Acid Degradation: 3, 7
- Energy Production and Conversion: 3, 1
- Phosphate and sulfur: 3, 0
- PEP-dependent transporter: 3, 2
- Galactose metabolism: 3, 2
- Cell Wall/Membrane/Envelope Metabolism: 3, 2
- Ubiquinone and other terpenoid-quinone biosynthesis: 2, 0
- Pentose and glucuronate interconversions: 2, 2
- Selenoamino acid metabolism: 2, 2
- Lysine biosynthesis: 2, 2
- Stickland Reaction: 2, 2
- Glycerolipid metabolism: 2, 6
- Lysine degradation: 2, 0
- Other Amino Acid Metabolism: 2, 3
- Membrane bioenergetics: 2, 1
- One carbon pool by folate: 2, 1
- Alternate Carbon, Ascorbate and Aldarate Metabolism: 2, 1
- Cholesterol metabolism: 2, 2
- Glucan Metabolism: 2, 2
- Lipids: 2, 1
- Mannan Metabolism: 2, 0
- Terpenoid backbone biosynthesis: 2, 1
- Inositol phosphate metabolism: 2, 1
- Propanoate metabolism: 2, 2
- Sulfur metabolism: 2, 0
- Channel-type facilitator: 2, 2
- Biomass and maintenance functions: 2, 1
- TCA cycle: 2, 3
- Gluconeogenesis: 2, 1
- Vitamin B6 metabolism: 2, 1
- Phosphonate and phosphate metabolism: 2, 1
- Inorganic polyphosphates metabolism: 2, 1
- Aminosugar metabolism: 2, 2
- 1 2 Propanediol Catabolism: 1, 0
- Pantothenate and CoA biosynthesis: 1, 0
- Aromatic Compounds Degradation, B Ketoadipate pathway: 1, 0
- Benzoate degradation: 1, 0
- Urea cycle and metabolism of amino groups: 1, 1
- Aromatic Acid Breakdown: 1, 1
- PHB byosynthesis: 1, 1
- Aminosugars metabolism: 1, 1
- Alternate Carbon, Butanediol Metabolism: 1, 1
- Pyruvate Met: 1, 1
- aminophosphonate metabolism: 1, 0
- Coenzymes and prosthetic groups: 1, 1
- Amino acid metabolism: Cysteine and Methionine metabolism: 1, 1
- IMP Biosynthesis: 1, 2
- Phenylalanine, tyrosine and tryptophan biosynthesis: 1, 2
- beta-Alanine metabolism: 1, 1
- Cofactor and Prosthetic Group Biosynthesis, Pantothenate and CoA Biosynthesis: 1, 1
- Cell Envelope Biosynthesis, Cellulose Metabolism: 1, 1
- Other function: 1, 1
- Carbon metabolism: 1, 0
- Alternate Carbon and Nitrogen source, Ectoine Metabolism: 1, 1
- Alternate Carbon and Nitrogen source, D Amino acids Metabolism: 1, 0
- Pyrimidine catabolism: 1, 2
- Methionine Salvage: 1, 0
- Glutathione metabolism: 1, 1
- Hydrogen production: 1, 0
- Phenylacetyl-CoA pathway: 1, 1
- Sulfite metabolism: 1, 0
- Citrate cycle (TCA cycle): 1, 1
- Fatty acid elongation: 1, 1
- L-alpha-aminoadipic acid (L-AAA) biosynthesis: 1, 0
- Laminarine Metabolism: 1, 2
- Alternate Carbon: 1, 1
- Other: 1, 0
- Nitrite metabolism: 1, 1
- ORN transport: 1, 1
- Phenylalanine metabolism: 1, 0
- Aromatic Compounds Degradation, Phenylacetyl CoA Catabolom: 1, 0
- Pyruvate metabolism/TCA Reactions: 1, 1
- Calvin cycle/Pentose phosphate pathway: 1, 1
- Translation: 1, 2
- Raffinose Metabolism: 1, 1
- Alternate Carbon source: 1, 1
- Oxidoreduction of electron transfer metabolites: 1, 1
- Thiamin Biosynthesis: 1, 1
- Peptidoglycan Metabolism: 1, 1

Biomass reaction Biomass reaction: 0.000223 10-Formyltetrahydrofolate + 0.513689 L-Alanine + 0.000223 S-Adenosyl-L-methionine + 0.295792 L-Arginine + 0.241055 L-Asparagine + 0.241055 L-Aspartate + 54.1248 ATP + 0.005205 Calcium + 0.005205 Chloride + 0.000576 Coenzyme A + 0.0001 Co2+ + 0.133508 CTP + 0.000709 Copper + 0.09158 L-Cysteine + 0.026166 DATP + 0.027017 DCTP + 0.027017 DGTP + 0.026166 DTTP + 0.000223 Flavin adenine dinucleotide oxidized + 0.006715 Fe2+ + 0.007808 Iron (Fe3+) + 0.26316 L-Glutamine + 0.26316 L-Glutamate + 0.612638 Glycine + 0.215096 GTP + 48.6015 H2O + 0.094738 L-Histidine + 0.290529 L-Isoleucine + 0.195193 Potassium + 0.450531 L-Leucine + 0.343161 L-Lysine + 0.153686 L-Methionine + 0.008675 Magnesium + 0.000223 5,10-Methylenetetrahydrofolate + 0.000691 Manganese + 0.0001 Menaquinol 8 + 0.001831 Nicotinamide adenine dinucleotide + 0.000447 Nicotinamide adenine dinucleotide phosphate + 0.185265 L-Phenylalanine + 0.221055 L-Proline + 0.000223 Pyridoxal 5'-phosphate + 0.000223 Riboflavin C17H20N4O6 + 0.215792 L-Serine + 0.004338 Sulfate + 0.000223 5,6,7,8-Tetrahydrofolate + 0.000223 Thiamine diphosphate + 0.253687 L-Threonine + 0.056843 L-Tryptophan + 0.137896 L-Tyrosine + 0.1 Undecaprenyl-diphospho-N-acetylmuramoyl-(N-acetylglucosamine)-L-ala-D-glu-meso-2,6-diaminopimeloyl-D-ala-D-ala + 0.144104 UTP + 0.423162 L-Valine + 0.000341 Zinc => 53.95 ADP + 53.95 H+ + 53.9457 Phosphate + 0.773903 Diphosphate